A KEGG organism pathway
Organism: Chiloscyllium plagiosum (whitespotted bambooshark) (Eukaryotes > Animals > other Vertebrates > Cartilaginous fishes) (part 7 of 13)
Derived from the reference map by orthology, which does not show that the pathway is active here.

Further reactions:
- Pyruvate <=> L-Alanine. L-Alanine + 2-Oxoglutarate <=> Pyruvate + L-Glutamate (R00258, EC 2.6.1.2). Catalysed by alanine transaminase: 122550354, gpt2 (122558391).
- Glycine <=> 5-Aminolevulinate. Succinyl-CoA + Glycine <=> 5-Aminolevulinate + CoA + CO2 (R00830, EC 2.3.1.37). Catalysed by 5-aminolevulinate synthase: 122545653, alas1 (122558948).
- L-Glutamate <=> N-Acetyl-L-glutamate. Acetyl-CoA + L-Glutamate <=> CoA + N-Acetyl-L-glutamate (R00259, EC 2.3.1.1). Catalysed by N-acetylglutamate synthase: nags (122539914).
- 7,8-Dihydroneopterin 3'-triphosphate <=> 6-Carboxy-5,6,7,8-tetrahydropterin. 7,8-Dihydroneopterin 3'-triphosphate + H2O <=> 6-Carboxy-5,6,7,8-tetrahydropterin + Acetaldehyde + Triphosphate (R09959, EC 4.1.2.50). Catalysed by 6-pyruvoyltetrahydropterin/6-carboxytetrahydropterin synthase: pts.
- Acetate <=> Acetyl-CoA. ATP + Acetate + CoA <=> AMP + Diphosphate + Acetyl-CoA (R00235, EC 6.2.1.1). Catalysed by acetyl-CoA synthetase: acss2l (122548876), acss1 (122553018), 122553388, acss2 (122560176).
- 2-Oxo-3-hydroxy-4-phosphobutanoate <=> O-Phospho-4-hydroxy-L-threonine. O-Phospho-4-hydroxy-L-threonine + 2-Oxoglutarate <=> 2-Oxo-3-hydroxy-4-phosphobutanoate + L-Glutamate (R05085, EC 2.6.1.52). Catalysed by phosphoserine aminotransferase: psat1.
- Pyridoxine phosphate <=> Pyridoxal phosphate. Pyridoxine phosphate + Oxygen <=> Hydrogen peroxide + Pyridoxal phosphate (R00278, EC 1.4.3.5). Catalysed by pyridoxamine 5'-phosphate oxidase: pnpo (122539725).
- Thiamin monophosphate <=> Thiamine. Thiamin monophosphate + H2O <=> Thiamine + Orthophosphate (R02135, EC 3.1.3.1, 3.1.3.2). Catalysed by alkaline phosphatase: alpl, 122555968; low molecular weight phosphotyrosine protein phosphatase: acp1 (122541812).
- Thiamine <=> Thiamin diphosphate. ATP + Thiamine <=> AMP + Thiamin diphosphate (R00619, EC 2.7.6.2). Catalysed by thiamine pyrophosphokinase: tpk1 (122549917).
- L-Tryptophan <=> Tryptamine. L-Tryptophan <=> Tryptamine + CO2 (R00685, EC 4.1.1.105, 4.1.1.28). Catalysed by aromatic-L-amino-acid/L-tryptophan decarboxylase: ddc.
- 2-trans,6-trans-Farnesal <=> Farnesoic acid. 2-trans,6-trans-Farnesal + NAD+ + H2O <=> Farnesoic acid + NADH + H+ (R08146, EC 1.2.1.3). Catalysed by aldehyde dehydrogenase (NAD+): aldh16a1, 122562400, 122563925, 122563929.
- L-Threonine <=> 2-Oxobutanoate. L-Threonine <=> 2-Oxobutanoate + Ammonia (R00996, EC 4.3.1.19). Catalysed by threonine dehydratase: 122541770; L-serine/L-threonine ammonia-lyase: sdsl.
- L-Cystathionine <=> L-Cysteine. L-Cystathionine + H2O <=> L-Cysteine + Ammonia + 2-Oxobutanoate (R01001, EC 4.4.1.1). Catalysed by cystathionine gamma-lyase: 122554398, cth (122564433).
- L-Tyrosine <=> Tyramine. L-Tyrosine <=> Tyramine + CO2 (R00736, EC 4.1.1.28). Catalysed by aromatic-L-amino-acid/L-tryptophan decarboxylase: ddc.
- Ammonia <=> L-Glutamine. ATP + L-Glutamate + Ammonia <=> ADP + Orthophosphate + L-Glutamine (R00253, EC 6.3.1.2). Catalysed by glutamine synthetase: 122554672, 122564775.
- (2R)-3-Sulfolactate <=> 3-Sulfopyruvate. (2R)-3-Sulfolactate + NAD+ <=> 3-Sulfopyruvate + NADH + H+ (R07136, EC 1.1.1.37). Catalysed by malate dehydrogenase: 122543869, 122553139; malate dehydrogenase: mdh2.
- N-Acetylornithine <=> L-Ornithine. N-Acetylornithine + H2O <=> Acetate + L-Ornithine (R00669, EC 3.5.1.14). Catalysed by aminoacylase: 122559125.
- L-Aspartate <=> beta-Alanine. L-Aspartate <=> beta-Alanine + CO2 (R00489, EC 4.1.1.11, 4.1.1.15). Catalysed by glutamate decarboxylase: gad2, 122551587, gad3; sulfinoalanine decarboxylase / aspartate 1-decarboxylase: csad (122543368), 122564269.
- Acetoacetate <=> (R)-3-Hydroxybutanoate. (R)-3-Hydroxybutanoate + NAD+ <=> Acetoacetate + NADH + H+ (R01361, EC 1.1.1.30). Catalysed by 3-hydroxybutyrate dehydrogenase: 122556072, 122556074.
- Spermine <=> 3-Aminopropanal. Spermine + Oxygen + H2O <=> Spermidine + 3-Aminopropanal + Hydrogen peroxide (R09076, EC 1.5.3.16). Catalysed by spermine oxidase: smox (122554586).
- 3-Aminopropanal <=> beta-Alanine. 3-Aminopropanal + NAD+ + H2O <=> beta-Alanine + NADH + H+ (R00904, EC 1.2.1.3). Catalysed by aldehyde dehydrogenase (NAD+): aldh16a1, 122562400, 122563925, 122563929; aldehyde dehydrogenase family 9 member A1: 122554585; aldehyde dehydrogenase family 7 member A1: aldh7a1.
- N-Acetyl-alpha-D-galactosamine 1-phosphate <=> UDP-N-acetyl-D-galactosamine. UTP + N-Acetyl-alpha-D-galactosamine 1-phosphate <=> Diphosphate + UDP-N-acetyl-D-galactosamine (R10183, EC 2.7.7.83). Catalysed by UDP-N-acetylglucosamine/UDP-N-acetylgalactosamine diphosphorylase: uap1, uap1l1.
- Progesterone <=> 11-Deoxycorticosterone. Progesterone + [Reduced NADPH---hemoprotein reductase] + Oxygen <=> 11-Deoxycorticosterone + [Oxidized NADPH---hemoprotein reductase] + H2O (R02213, EC 1.14.14.16). Catalysed by steroid 21-monooxygenase: cyp21a2.
- Glycerone <=> Glycerone phosphate. ATP + Glycerone <=> ADP + Glycerone phosphate (R01011, EC 2.7.1.29). Catalysed by triose/dihydroxyacetone kinase / FAD-AMP lyase (cyclizing): tkfc (122557916).
- (S)-Malate <=> Pyruvate + CO2. (S)-Malate + NADP+ <=> Pyruvate + CO2 + NADPH + H+ (R00216, EC 1.1.1.40). Catalysed by malate dehydrogenase (oxaloacetate-decarboxylating)(NADP+): me1 (122547230), 122550600.
- Sulfate <=> Adenylyl sulfate. ATP + Sulfate <=> Diphosphate + Adenylyl sulfate (R00529, EC 2.7.7.4). Catalysed by 3'-phosphoadenosine 5'-phosphosulfate synthase: papss1 (122539261), papss2b (122561052).
- Adenylyl sulfate <=> 3'-Phosphoadenylyl sulfate. ATP + Adenylyl sulfate <=> ADP + 3'-Phosphoadenylyl sulfate (R00509, EC 2.7.1.25). Catalysed by 3'-phosphoadenosine 5'-phosphosulfate synthase: papss1, papss2b.
- 2,5-Dioxopentanoate <=> 2-Oxoglutarate. 2,5-Dioxopentanoate + NADP+ + H2O <=> 2-Oxoglutarate + NADPH + H+ (R00264, EC 1.2.1.3). Catalysed by aldehyde dehydrogenase (NAD+): aldh16a1, 122562400, 122563925, 122563929.
- Phenylpyruvate <=> L-Phenylalanine. L-Phenylalanine + 2-Oxoglutarate <=> Phenylpyruvate + L-Glutamate (R00694, EC 2.6.1.1, 2.6.1.5). Catalysed by tyrosine aminotransferase: tat; aspartate aminotransferase, cytoplasmic: 122543021, got1; aspartate aminotransferase, mitochondrial: 122558594.
- L-Glutamate 5-semialdehyde <=> L-Glutamate. L-Glutamate 5-semialdehyde + NADP+ + H2O <=> L-Glutamate + NADPH + H+ (R13148, EC 1.2.1.88). Catalysed by 1-pyrroline-5-carboxylate dehydrogenase: aldh4a1 (122540319).
- D-Mannose 6-phosphate <=> 3-Deoxy-D-glycero-D-galacto-non-2-ulopyranosonate 9-phosphate. Phosphoenolpyruvate + D-Mannose 6-phosphate + H2O <=> 3-Deoxy-D-glycero-D-galacto-non-2-ulopyranosonate 9-phosphate + Orthophosphate (R11439, EC 2.5.1.132). Catalysed by sialic acid synthase: nansa, 122547124.
- 3-Deoxy-D-glycero-D-galacto-non-2-ulopyranosonate <=> CMP-3-deoxy-D-glycero-D-galacto-non-2-ulopyranosonate. CTP + 3-Deoxy-D-glycero-D-galacto-non-2-ulopyranosonate <=> Diphosphate + CMP-3-deoxy-D-glycero-D-galacto-non-2-ulopyranosonate (R11441, EC 2.7.7.92). Catalysed by N-acylneuraminate/3-deoxy-D-glycero-D-galacto-nononate cytidylyltransferase: cmasa.
- UDP-glucuronate <=> UDP-D-xylose. UDP-glucuronate <=> UDP-D-xylose + CO2 (R01384, EC 4.1.1.35). Catalysed by UDP-glucuronate decarboxylase: uxs1 (122550673).
- N-Acetyl-D-glucosamine <=> N-Acetyl-D-glucosamine 6-phosphate. ATP + N-Acetyl-D-glucosamine <=> ADP + N-Acetyl-D-glucosamine 6-phosphate (R01201, EC 2.7.1.59). Catalysed by N-acetylglucosamine kinase: nagk (122550553).
- L-Ornithine <=> Putrescine. L-Ornithine <=> Putrescine + CO2 (R00670, EC 4.1.1.17). Catalysed by ornithine decarboxylase: odc1 (122541292), 122549714.
- Sphingosine 1-phosphate <=> Ethanolamine phosphate. Sphingosine 1-phosphate <=> Ethanolamine phosphate + Hexadecenal (R06516, EC 4.1.2.27). Catalysed by sphinganine-1-phosphate aldolase: sgpl1 (122541931).
- Lactosylceramide <=> Globotriaosylceramide. UDP-D-galactose + Lactosylceramide <=> UDP + Globotriaosylceramide (R05960, EC 2.4.1.228). Catalysed by lactosylceramide 4-alpha-galactosyltransferase: 122559515.
- Lc3Cer <=> Paragloboside. UDP-D-galactose + Lc3Cer <=> UDP + Paragloboside (R05977, EC 2.4.1.275, 2.4.1.-). Catalysed by beta-1,4-galactosyltransferase 1: 122558311; beta-1,4-galactosyltransferase 2: b4galt2, 122565438; beta-1,4-galactosyltransferase 3: 122550586; beta-1,4-galactosyltransferase 4: b4galt4 (122555032).
- Hexadecanoic acid <=> Palmitoyl-CoA. ATP + Hexadecanoic acid + CoA <=> AMP + Palmitoyl-CoA + Diphosphate (R01280, EC 6.2.1.3). Catalysed by long-chain-fatty-acid---CoA ligase: acsl3a (122555853), 122556574, acsl4a (122557347), acsl1a (122557779), acsl5 (122561193); long-chain-fatty-acid---CoA ligase: 122555430, acsbg2 (122565293).
- Ubiquinone + NADH + H+ => Ubiquinol + NAD+. Ubiquinone + NADH + H+ + 4 H+ <=> Ubiquinol + NAD+ + 4 H+ (R11945, EC 7.1.1.2). Catalysed by NADH-ubiquinone oxidoreductase chain 1: ND1 (7768754); NADH-ubiquinone oxidoreductase chain 2: ND2 (7768743); NADH-ubiquinone oxidoreductase chain 3: ND3 (7768749); NADH-ubiquinone oxidoreductase chain 4: ND4 (7768751); NADH-ubiquinone oxidoreductase chain 4L: ND4L (7768750); NADH-ubiquinone oxidoreductase chain 5: ND5 (7768752); NADH-ubiquinone oxidoreductase chain 6: ND6 (7768755); NADH dehydrogenase (ubiquinone) Fe-S protein 1: ndufs1 (122551914); NADH dehydrogenase (ubiquinone) Fe-S protein 2: ndufs2 (122548172); NADH dehydrogenase (ubiquinone) Fe-S protein 3: ndufs3 (122557670); NADH dehydrogenase (ubiquinone) Fe-S protein 7: ndufs7 (122565400); NADH dehydrogenase (ubiquinone) Fe-S protein 8: 122560921; NADH dehydrogenase (ubiquinone) flavoprotein 2: ndufv2 (122548877).
- Ubiquinone + Succinate <=> Ubiquinol + Fumarate (R13223, EC 1.3.5.1). Catalysed by succinate dehydrogenase (ubiquinone) flavoprotein subunit: sdha; succinate dehydrogenase (ubiquinone) iron-sulfur subunit: sdhb.
- D-Ribose 5-phosphate <=> 5-Phospho-alpha-D-ribose 1-diphosphate. ATP + D-Ribose 5-phosphate <=> AMP + 5-Phospho-alpha-D-ribose 1-diphosphate (R01049, EC 2.7.6.1). Catalysed by ribose-phosphate pyrophosphokinase: 122547256, 122555490, prps1b (122557242).
- (Glc)3 (GlcNAc)2 (Man)9 (PP-Dol)1 + Protein asparagine <=> Dolichyl diphosphate + (Glc)3 (GlcNAc)2 (Man)9 (Asn)1. Protein asparagine + G00008 <=> Dolichyl diphosphate + G00009 (R05976, EC 2.4.99.18). Catalysed by dolichyl-diphosphooligosaccharide---protein glycosyltransferase subunit 4: ost4 (122539326); dolichyl-diphosphooligosaccharide---protein glycosyltransferase: stt3a (122540734), stt3b (122564404); dolichyl-diphosphooligosaccharide---protein glycosyltransferase subunit 1 (ribophorin I): rpn1 (122558799); dolichyl-diphosphooligosaccharide---protein glycosyltransferase subunit 2 (ribophorin II): rpn2 (122560198); dolichyl-diphosphooligosaccharide---protein glycosyltransferase subunit DAD1/OST2: dad1 (122546652); dolichyl-diphosphooligosaccharide---protein glycosyltransferase subunit DDOST/WBP1: ddost (122540284).
- ADP + Orthophosphate <=> ATP + H2O. ATP + H2O <=> ADP + Orthophosphate (R00086, EC 3.6.1.15, 3.6.1.5, 3.6.1.-). Catalysed by adenosinetriphosphatase: 122564698; apyrase: entpd3 (122549238), entpd1 (122561251), 122564689; nucleoside-triphosphatase: ntpcr (122547112).
- Malonyl-[acyl-carrier protein] + Hexadecanoyl-[acp] <=> 3-Oxostearoyl-[acp]. Hexadecanoyl-[acp] + Malonyl-[acyl-carrier protein] <=> 3-Oxostearoyl-[acp] + Acyl-carrier protein + CO2 (R07762, EC 2.3.1.179, 2.3.1.199). Catalysed by 3-oxoacyl-[acyl-carrier-protein] synthase II: oxsm; elongation of very long chain fatty acids protein 6: 122541869, elovl6 (122553646).
- Octanoyl-[acp] <=> Octanoic acid. Octanoyl-[acp] + H2O <=> Acyl-carrier protein + Octanoic acid (R08157, EC 3.1.2.21). Catalysed by medium-chain acyl-[acyl-carrier-protein] hydrolase: olah.
- Decanoyl-[acp] <=> Decanoic acid. Decanoyl-[acp] + H2O <=> Acyl-carrier protein + Decanoic acid (R08158, EC 3.1.2.21). Catalysed by medium-chain acyl-[acyl-carrier-protein] hydrolase: olah.
- Tetradecanoyl-[acp] <=> Tetradecanoic acid. Tetradecanoyl-[acp] + H2O <=> Acyl-carrier protein + Tetradecanoic acid (R08159, EC 3.1.2.14). Catalysed by fatty acid synthase, animal type: fasn.
- Hexadecanoyl-[acp] <=> Hexadecanoic acid. Hexadecanoyl-[acp] + H2O <=> Acyl-carrier protein + Hexadecanoic acid (R01706, EC 2.3.1.85). Catalysed by fatty acid synthase, animal type: fasn.
- Hexadecanoic acid <=> Palmitoyl-CoA. Palmitoyl-CoA + H2O <=> CoA + Hexadecanoic acid (R01274, EC 3.1.2.2, 3.1.2.22). Catalysed by acyl-coenzyme A thioesterase 1/2/4: 122553778, 122553779, 122553780, 122553781; palmitoyl-protein thioesterase: ppt1 (122563680), 122563681; acyl-coenzyme A thioesterase 7: acot7 (122540397).
- Palmitoyl-CoA + Retinol <=> CoA + Retinyl palmitate (R02367, EC 2.3.1.76). Catalysed by diacylglycerol O-acyltransferase 1: 122550344, 122558555.
- Links Retinyl palmitate and Hexadecanoic acid + Retinol. Retinyl palmitate + H2O <=> Retinol + Hexadecanoic acid (R02368, EC 3.1.1.-). Catalysed by patatin-like phospholipase domain-containing protein 4: pnpla4 (122550931).
- Retinol <=> Retinal. Retinol + NAD+ <=> Retinal + NADH + H+ (R02124, EC 1.1.1.1, 1.1.1.105). Catalysed by S-(hydroxymethyl)glutathione dehydrogenase / alcohol dehydrogenase: 122539510; retinol dehydrogenase / 3alpha-hydroxysteroid dehydrogenase: 122551657; all-trans-retinol dehydrogenase (NAD+): sdr16c5b (122549479); dehydrogenase/reductase SDR family member 7C: dhrs7cb (122561915).
- Retinal <=> beta-Carotene. beta-Carotene + Oxygen <=> 2 Retinal (R00032, EC 1.13.11.63). Catalysed by beta-carotene 15,15'-dioxygenase: 122558277.
- Retinal <=> Retinoate. Retinal + NAD+ + H2O <=> Retinoate + NADH + H+ (R02123, EC 1.2.1.36). Catalysed by retinal dehydrogenase: aldh1a2 (122541017), aldh1a3 (122541105), 122560880.
- Retinoate <=> all-trans-4-Hydroxyretinoic acid. Retinoate + [Reduced NADPH---hemoprotein reductase] + Oxygen <=> all-trans-4-Hydroxyretinoic acid + [Oxidized NADPH---hemoprotein reductase] + H2O (R08392, EC 1.14.14.1, 1.14.14.-). Catalysed by cytochrome P450 family 2 subfamily C: 122542870; cytochrome P450 family 3 subfamily A: 122541976, 122560449, 122560798, 122560799; cytochrome P450 family 26 subfamily A: cyp26a1 (122561092); cytochrome P450 family 26 subfamily B: cyp26b1 (122549869), 122556960; cytochrome P450 family 26 subfamily C: 122561093.
- Retinal <=> Retinoate. Retinal + Oxygen + H2O <=> Retinoate + Hydrogen peroxide (R02125, EC 1.2.3.1). Catalysed by aldehyde oxidase: 122551442.
- Links Retinol and Retinyl ester. Acyl-CoA + Retinol <=> CoA + Retinyl ester (R02366, EC 2.3.1.76). Catalysed by diacylglycerol O-acyltransferase 1: 122550344, 122558555.
- Links Retinyl ester and 11-cis-Retinol. Retinyl ester + H2O <=> 11-cis-Retinol + Fatty acid (R08388, EC 3.1.1.64). Catalysed by retinoid isomerohydrolase / lutein isomerase: 122554402.
- 11-cis-Retinol <=> 11-cis-Retinyl palmitate. Palmitoyl-CoA + 11-cis-Retinol <=> CoA + 11-cis-Retinyl palmitate (R08381, EC 2.3.1.76). Catalysed by diacylglycerol O-acyltransferase 1: 122550344, 122558555.
- 11-cis-Retinol <=> 11-cis-Retinyl palmitate. Palmitoylphosphatidylcholine + 11-cis-Retinol <=> 11-cis-Retinyl palmitate + 2-Acyl-sn-glycero-3-phosphocholine (R08389, EC 2.3.1.135). Catalysed by phosphatidylcholine-retinol O-acyltransferase: 122553730.
- Retinol <=> Retinal. Retinol + NADP+ <=> Retinal + NADPH + H+ (R08379, EC 1.1.1.300, 1.1.1.-). Catalysed by short-chain dehydrogenase/reductase 3: dhrs3b (122540237); dehydrogenase/reductase SDR family member 4: 122544221, 122545310, 122546597; retinol dehydrogenase 8: 122552258, 122552259, zgc:109982 (122554184); retinol dehydrogenase 10: rdh10a (122549517); retinol dehydrogenase 12: 122540832, 122549919, rdh12 (122553717); retinol dehydrogenase 13: 122553002.
- Links Retinol and Retinyl ester. Phosphatidylcholine + Retinol <=> 2-Acyl-sn-glycero-3-phosphocholine + Retinyl ester (R08387, EC 2.3.1.135). Catalysed by phosphatidylcholine-retinol O-acyltransferase: 122553730.
- CoA <=> Acyl-carrier protein. CoA + Apo-[acyl-carrier protein] <=> Adenosine 3',5'-bisphosphate + Acyl-carrier protein (R01625, EC 2.7.8.-). Catalysed by 4'-phosphopantetheinyl transferase: aasdhppt (122550697).
- Pantetheine 4'-phosphate <=> Dephospho-CoA. Dephospho-CoA + H2O <=> Pantetheine 4'-phosphate + AMP (R03036, EC 3.6.1.9). Catalysed by ectonucleotide pyrophosphatase/phosphodiesterase family member 1/3: 122539873, 122544234.
- Acetyl-CoA <=> Malonyl-CoA. Malonyl-CoA <=> Acetyl-CoA + CO2 (R00233, EC 4.1.1.9). Catalysed by malonyl-CoA decarboxylase: mlycd (122558717).
- Malonyl-CoA <=> Very-long-chain 3-oxoacyl-CoA. Very-long-chain acyl-CoA + Malonyl-CoA <=> Very-long-chain 3-oxoacyl-CoA + CO2 + CoA (R10825, EC 2.3.1.199). Catalysed by elongation of very long chain fatty acids protein 6: 122541869, elovl6; elongation of very long chain fatty acids protein 2: elovl2 (122564314); elongation of very long chain fatty acids protein 5: 122541857, elovl5 (122542171); elongation of very long chain fatty acids protein 1: 122554232; elongation of very long chain fatty acids protein 4: elovl4a (122548387), elovl8b (122554283); elongation of very long chain fatty acids protein 7: elovl7a (122549469).
- Acetoacetyl-CoA <=> Acetoacetate. Succinyl-CoA + Acetoacetate <=> Succinate + Acetoacetyl-CoA (R00410, EC 2.8.3.5). Catalysed by 3-oxoacid CoA-transferase: oxct1a (122565524).
- Acetoacetyl-CoA <=> Acetoacetate. ATP + Acetoacetate + CoA <=> AMP + Diphosphate + Acetoacetyl-CoA (R01357, EC 6.2.1.16). Catalysed by acetoacetyl-CoA synthetase: aacs (122562705).
- Cholesterol <=> Cholesterol sulfate. Cholesterol + Sulfate <=> Cholesterol sulfate + H2O (R08941, EC 3.1.6.2). Catalysed by steryl-sulfatase: sts (122550928).
- Cholesterol <=> Cholesterol sulfate. Cholesterol + 3'-Phosphoadenylyl sulfate <=> Cholesterol sulfate + Adenosine 3',5'-bisphosphate (R08977, EC 2.8.2.2). Catalysed by alcohol sulfotransferase: 122562308.
- Cholesterol <=> 7-Dehydrocholesterol. Cholesterol + Oxygen + NADH + H+ <=> 7-Dehydrocholesterol + NAD+ + 2 H2O (R11007, EC 1.14.19.21). Catalysed by cholesterol 7-desaturase: zgc:92275 (122564641).
- Cholesterol <=> 7-Dehydrocholesterol. Cholesterol + Oxygen + NADPH + H+ <=> 7-Dehydrocholesterol + NADP+ + 2 H2O (R11008, EC 1.14.19.21). Catalysed by cholesterol 7-desaturase: zgc:92275.
- 3alpha,7alpha-Dihydroxy-5beta-cholestane <=> 3alpha,7alpha,12alpha-Trihydroxy-5beta-cholestane. 3alpha,7alpha-Dihydroxy-5beta-cholestane + [Reduced NADPH---hemoprotein reductase] + Oxygen <=> 3alpha,7alpha,12alpha-Trihydroxy-5beta-cholestane + [Oxidized NADPH---hemoprotein reductase] + H2O (R07204, EC 1.14.14.139). Catalysed by sterol 12-alpha-hydroxylase: 122550148.
- Episterol <=> 5,7,24(28)-Ergostatrienol. Episterol + 2 Ferrocytochrome b5 + Oxygen + 2 H+ <=> 5,7,24(28)-Ergostatrienol + 2 Ferricytochrome b5 + 2 H2O (R07505). Catalysed by Delta7-sterol 5-desaturase: sc5d.
- 24-Methylenecholesterol <=> 24-epi-Campesterol. 24-Methylenecholesterol + NADPH + H+ <=> 24-epi-Campesterol + NADP+ (R11096, EC 1.3.1.-). Catalysed by Delta24-sterol reductase: dhcr24.
- Carnosine <=> beta-Alanyl-N(pi)-methyl-L-histidine. S-Adenosyl-L-methionine + Carnosine <=> S-Adenosyl-L-homocysteine + beta-Alanyl-N(pi)-methyl-L-histidine (R02144, EC 2.1.1.22). Catalysed by carnosine N-methyltransferase: carnmt1 (122561000).
- beta-Alanine <=> Carnosine. Carnosine + H2O <=> beta-Alanine + L-Histidine (R01166, EC 3.4.13.18). Catalysed by cytosolic nonspecific dipeptidase: cndp2 (122549127), 122563238.
- 3-Oxopropanoate <=> beta-Alanine. beta-Alanine + 2-Oxoglutarate <=> 3-Oxopropanoate + L-Glutamate (R00908, EC 2.6.1.19). Catalysed by 4-aminobutyrate aminotransferase / (S)-3-amino-2-methylpropionate transaminase: abat.
- Propanoyl-CoA <=> (S)-Methylmalonyl-CoA. (S)-Methylmalonyl-CoA <=> Propanoyl-CoA + CO2 (R00923, EC 4.1.1.-). Catalysed by ethylmalonyl-CoA/methylmalonyl-CoA decarboxylase: echdc1 (122544525).
- Methylmalonate <=> (R)-Methylmalonyl-CoA. Methylmalonate + CoA + ATP <=> (R)-Methylmalonyl-CoA + AMP + Diphosphate (R03383, EC 6.2.1.-). Catalysed by malonyl-CoA/methylmalonyl-CoA synthetase: acsf3 (122558181).
- Propanoyl-CoA <=> 2-Methylacetoacetyl-CoA. Propanoyl-CoA + Acetyl-CoA <=> CoA + 2-Methylacetoacetyl-CoA (R00927, EC 2.3.1.16). Catalysed by acetyl-CoA acyltransferase 2: acaa2; acetyl-CoA acyltransferase: hadhb; acetyl-CoA acyltransferase 1: acaa1.
- Propanoyl-CoA <=> Enzyme N6-(S-propyldihydrolipoyl)lysine. Propanoyl-CoA + Enzyme N6-(dihydrolipoyl)lysine <=> CoA + Enzyme N6-(S-propyldihydrolipoyl)lysine (R10998, EC 2.3.1.168). Catalysed by 2-oxoisovalerate dehydrogenase E2 component (dihydrolipoyl transacylase): dbt.
- L-Glutamate <=> L-Glutamine. L-Glutamine + H2O <=> L-Glutamate + Ammonia (R00256, EC 3.5.1.2, 6.3.5.5). Catalysed by glutaminase: 122543211, glsa (122551255); carbamoyl-phosphate synthase / aspartate carbamoyltransferase / dihydroorotase: cad.
- 2-Oxoglutaramate <=> 2-Oxoglutarate. 2-Oxoglutaramate + H2O <=> 2-Oxoglutarate + Ammonia (R00269, EC 3.5.1.3). Catalysed by omega-amidase: nit2 (122555300).
- L-Glutamate <=> (S)-1-Pyrroline-5-carboxylate. (S)-1-Pyrroline-5-carboxylate + NAD+ + 2 H2O <=> L-Glutamate + NADH + H+ (R00707, EC 1.2.1.88). Catalysed by 1-pyrroline-5-carboxylate dehydrogenase: aldh4a1.
- 2-Oxoglutarate <=> L-Glutamate. L-Glutamate + NAD+ + H2O <=> 2-Oxoglutarate + Ammonia + NADH + H+ (R00243, EC 1.4.1.3). Catalysed by glutamate dehydrogenase (NAD(P)+): 122541765.
- Glycine + 2-Oxoglutarate <=> Glyoxylate + L-Glutamate. Glycine + H2O + Oxygen <=> Glyoxylate + Ammonia + Hydrogen peroxide (R00366, EC 1.4.3.3). Catalysed by D-amino-acid oxidase: dao.2 (122562572).
- Glyoxylate <=> Glycolate. Glycolate + NADP+ <=> Glyoxylate + NADPH + H+ (R00465, EC 1.1.1.79). Catalysed by glyoxylate/hydroxypyruvate reductase: 122564573, 122564583.
- Glyoxylate <=> (4R)-4-Hydroxy-2-oxoglutarate. (4R)-4-Hydroxy-2-oxoglutarate <=> Pyruvate + Glyoxylate (R00471, EC 4.1.3.16). Catalysed by 4-hydroxy-2-oxoglutarate aldolase: hoga1 (122561306).
- (4R)-4-Hydroxy-2-oxoglutarate <=> L-erythro-4-Hydroxyglutamate. L-erythro-4-Hydroxyglutamate + 2-Oxoglutarate <=> (4R)-4-Hydroxy-2-oxoglutarate + L-Glutamate (R05052, EC 2.6.1.1). Catalysed by aspartate aminotransferase, cytoplasmic: 122543021, got1; aspartate aminotransferase, mitochondrial: 122558594.
- L-erythro-4-Hydroxyglutamate <=> L-1-Pyrroline-3-hydroxy-5-carboxylate. L-1-Pyrroline-3-hydroxy-5-carboxylate + NAD+ + 2 H2O <=> L-erythro-4-Hydroxyglutamate + NADH + H+ (R04444, EC 1.2.1.88). Catalysed by 1-pyrroline-5-carboxylate dehydrogenase: aldh4a1.
- L-erythro-4-Hydroxyglutamate <=> L-1-Pyrroline-3-hydroxy-5-carboxylate. L-1-Pyrroline-3-hydroxy-5-carboxylate + NADP+ + 2 H2O <=> L-erythro-4-Hydroxyglutamate + NADPH + H+ (R04445, EC 1.2.1.88). Catalysed by 1-pyrroline-5-carboxylate dehydrogenase: aldh4a1.
- L-erythro-4-Hydroxyglutamate <=> L-4-Hydroxyglutamate semialdehyde. L-erythro-4-Hydroxyglutamate + NADH + H+ <=> L-4-Hydroxyglutamate semialdehyde + NAD+ + H2O (R05051, EC 1.2.1.88). Catalysed by 1-pyrroline-5-carboxylate dehydrogenase: aldh4a1.
- L-Serine + Glyoxylate <=> Glycine + Hydroxypyruvate. L-Serine + Pyruvate <=> Hydroxypyruvate + L-Alanine (R00585, EC 2.6.1.51). Catalysed by alanine-glyoxylate transaminase / serine-glyoxylate transaminase / serine-pyruvate transaminase: agxta.
- Pyridoxine <=> Pyridoxine phosphate. ATP + Pyridoxine <=> ADP + Pyridoxine phosphate (R01909, EC 2.7.1.35). Catalysed by pyridoxine kinase: pdxka (122554862).
- Pyridoxine <=> Pyridoxine phosphate. Pyridoxine + Orthophosphate <=> Pyridoxine phosphate + H2O (R01911, EC 3.1.3.74). Catalysed by pyridoxal phosphate phosphatase PHOSPHO2: phospho2 (122551582).
- Hydroxypyruvate <=> 2-Hydroxy-3-oxopropanoate (R01394, EC 5.3.1.22). Catalysed by hydroxypyruvate isomerase: hyi (122554235).
- Glycine <=> L-2-Amino-3-oxobutanoic acid. Acetyl-CoA + Glycine <=> CoA + L-2-Amino-3-oxobutanoic acid (R00371, EC 2.3.1.29). Catalysed by glycine C-acetyltransferase: gcat (122542307).
- Glycine <=> L-Threonine. L-Threonine <=> Glycine + Acetaldehyde (R00751, EC 4.1.2.48). Catalysed by threonine aldolase: tha1 (122562219).
- L-Threonine <=> L-2-Amino-3-oxobutanoic acid. L-Threonine + NAD+ <=> L-2-Amino-3-oxobutanoic acid + NADH + H+ (R01465, EC 1.1.1.103). Catalysed by threonine 3-dehydrogenase: tdh (122543599).
- L-Aspartate <=> N-Acetyl-L-aspartate. N-Acetyl-L-aspartate + H2O <=> Acetate + L-Aspartate (R00488, EC 3.5.1.15). Catalysed by aspartoacylase: aspa (122563960).
- D-Aspartate <=> Oxaloacetate. D-Aspartate + H2O + Oxygen <=> Oxaloacetate + Ammonia + Hydrogen peroxide (R00359, EC 1.4.3.1). Catalysed by D-aspartate oxidase: 122540029, ddo (122548446).
- Acetate <=> Acetyl adenylate. ATP + Acetate <=> Diphosphate + Acetyl adenylate (R00316, EC 6.2.1.1). Catalysed by acetyl-CoA synthetase: acss2l, acss1, 122553388, acss2.
- Acetyl adenylate <=> Acetyl-CoA. Acetyl adenylate + CoA <=> AMP + Acetyl-CoA (R00236, EC 6.2.1.1). Catalysed by acetyl-CoA synthetase: acss2l, acss1, 122553388, acss2.
- Acetaldehyde <=> Acetate. Acetaldehyde + NAD+ + H2O <=> Acetate + NADH + H+ (R00710, EC 1.2.1.3). Catalysed by aldehyde dehydrogenase (NAD+): aldh16a1, 122562400, 122563925, 122563929; aldehyde dehydrogenase family 9 member A1: 122554585; aldehyde dehydrogenase family 7 member A1: aldh7a1.
- Pyruvate <=> (R)-Lactate. (R)-Lactate + 2 Ferricytochrome c <=> Pyruvate + 2 Ferrocytochrome c + 2 H+ (R00197, EC 1.1.2.4). Catalysed by D-lactate dehydrogenase (cytochrome): ldhd (122558511).
- Acetyl phosphate <=> Acetate. Acetyl phosphate + H2O <=> Acetate + Orthophosphate (R00317, EC 3.6.1.7). Catalysed by acylphosphatase: 122543853, acyp2 (122552868), acyp1 (122562604).
- Pyruvate <=> Acetyl-CoA. Pyruvate + CoA + NAD+ <=> Acetyl-CoA + CO2 + NADH + H+ (R00209, EC 1.2.1.104). Catalysed by pyruvate dehydrogenase E1 component subunit alpha: 122555000; pyruvate dehydrogenase E1 component subunit beta: pdhb (122559035); dihydrolipoyl dehydrogenase: dld; pyruvate dehydrogenase E2 component (dihydrolipoyllysine-residue acetyltransferase): dlat (122540657).
- Pyruvate <=> (S)-Lactate. (S)-Lactate + NAD+ <=> Pyruvate + NADH + H+ (R00703, EC 1.1.1.27). Catalysed by L-lactate dehydrogenase: 122557617, ldha (122557897), ldhba (122561594).
- Pyruvate <=> L-Cysteine. L-Cysteine + H2O <=> Hydrogen sulfide + Pyruvate + Ammonia (R00782, EC 4.4.1.1, 4.4.1.13). Catalysed by kynurenine---oxoglutarate transaminase / cysteine-S-conjugate beta-lyase / glutamine---phenylpyruvate transaminase: 122554159, 122564913; cystathionine gamma-lyase: 122554398, cth.
- L-Cystine <=> Thiocysteine. L-Cystine + H2O <=> Pyruvate + Ammonia + Thiocysteine (R02408, EC 4.4.1.1, 4.4.1.13). Catalysed by kynurenine---oxoglutarate transaminase / cysteine-S-conjugate beta-lyase / glutamine---phenylpyruvate transaminase: 122554159, 122564913; cystathionine gamma-lyase: 122554398, cth.
- L-Cysteate <=> 3-Sulfopyruvate. L-Cysteate + 2-Oxoglutarate <=> 3-Sulfopyruvate + L-Glutamate (R02433, EC 2.6.1.1). Catalysed by aspartate aminotransferase, cytoplasmic: 122543021, got1; aspartate aminotransferase, mitochondrial: 122558594.
- Pyruvate <=> Mercaptopyruvate. Mercaptopyruvate + Thioredoxin <=> Hydrogen sulfide + Pyruvate + Thioredoxin disulfide (R03105, EC 2.8.1.2). Catalysed by thiosulfate/3-mercaptopyruvate sulfurtransferase: 122542258, 122542259, 122542260.
- Mercaptopyruvate <=> L-Cysteine. L-Cysteine + 2-Oxoglutarate <=> Mercaptopyruvate + L-Glutamate (R00895, EC 2.6.1.3). Catalysed by cysteine transaminase: 122556668, cisd1 (122561040).
- 3-Sulfinylpyruvate <=> 3-Sulfino-L-alanine. 3-Sulfino-L-alanine + 2-Oxoglutarate <=> 3-Sulfinylpyruvate + L-Glutamate (R02619, EC 2.6.1.1). Catalysed by aspartate aminotransferase, cytoplasmic: 122543021, got1; aspartate aminotransferase, mitochondrial: 122558594.
- 3-Sulfino-L-alanine <=> L-Cysteine. L-Cysteine + Oxygen <=> 3-Sulfino-L-alanine (R00893, EC 1.13.11.20). Catalysed by cysteine dioxygenase: cdo1 (122560454), cdo1 (122565196).
- L-Cysteine + [Enzyme]-cysteine <=> [Enzyme]-S-sulfanylcysteine. [Enzyme]-cysteine + L-Cysteine <=> [Enzyme]-S-sulfanylcysteine + L-Alanine (R07460, EC 2.8.1.7). Catalysed by cysteine desulfurase: nfs1 (122548301).
- 3-Sulfino-L-alanine <=> Hypotaurine. 3-Sulfino-L-alanine <=> Hypotaurine + CO2 (R02466, EC 4.1.1.15, 4.1.1.29). Catalysed by glutamate decarboxylase: gad2, 122551587, gad3; sulfinoalanine decarboxylase / aspartate 1-decarboxylase: csad, 122564269.
- Taurine <=> L-Cysteate. L-Cysteate <=> Taurine + CO2 (R01682, EC 4.1.1.15, 4.1.1.29). Catalysed by glutamate decarboxylase: gad2, 122551587, gad3; sulfinoalanine decarboxylase / aspartate 1-decarboxylase: csad, 122564269.

Name of this pathway: Metabolic pathways - Chiloscyllium plagiosum (whitespotted bambooshark)
KEGG pathway cpla01100
